Lipid Metabolism in an organism or community that the file does not name
Subsystem of GCF_001423465 (apachecolab/GEM-Generation-Pipeline), a genome-scale metabolic model of an organism or community that the file does not name. It holds 4 reactions and 1 gene.
The model file names no subsystems; reactions are grouped by the subsystem or pathway that their identifiers have in BiGG, VMH, KEGG or MetaCyc, so a group may be only a fragment of its pathway.

- Sn-Glycero-3-phosphocholine + H2O -> Choline + Glycerol 3-phosphate + H+ in the extracellular space. Glycerophosphodiester phosphodiesterase (Glycerophosphocholine), encoded by WP_056845115.1.
- Glycerophosphoglycerol + H2O -> Glycerol 3-phosphate + Glycerol + H+ in the extracellular space. Glycerophosphodiester phosphodiesterase (Glycerophosphoethanolamine), encoded by WP_056845115.1.
- Glycerophosphoserine + H2O -> Glycerol 3-phosphate + H+ + L-Serine in the extracellular space. Glycerophosphodiester phosphodiesterase (Glycerophosphoserine), encoded by WP_056845115.1.
- Glycerophosphoglycerol [extracellular space] + H2O [cytosol] -> Glycerol 3-phosphate [cytosol] + Glycerol [cytosol] + H+ [cytosol]. Glycerophosphodiester phosphodiesterase (Glycerophosphoglycerol), encoded by WP_056845115.1.